One subsystem of KBase model GCF_000164865.1, a genome-scale metabolic model of [Enterobacter] lignolyticus SCF1: 10 reactions and 7 genes.
The model file names no subsystems; reactions are grouped by the subsystem or pathway that their identifiers have in BiGG, VMH, KEGG or MetaCyc, so a group may be only a fragment of its pathway.

1. N6-Acetyl-LL-2,6-diaminoheptanedioate amidohydrolase, EC 3.5.1.47
   H2O + N-acetyl-LL-2,6-diaminopimelate ⇌ Acetate + LL-2,6-Diaminopimelate  (cytosol)
   Genes: ENTCL_RS04340

2. LL-2,6-Diaminoheptanedioate 2-epimerase, EC 5.1.1.7
   LL-2,6-Diaminopimelate ⇌ meso-2,6-Diaminopimelate  (cytosol)
   Genes: ENTCL_RS21180

3. UDP-N-acetylmuramoyl-L-alanyl-D-glutamate:(L)-meso-2,6-diaminoheptanedioate gamma-ligase (ADP-forming), EC 6.3.2.13
   ATP + meso-2,6-Diaminopimelate + UDP-N-acetylmuramoyl-L-alanyl-D-glutamate → ADP + Phosphate + H+ + UDP-N-acetylmuramoyl-L-alanyl-D-gamma-glutamyl-meso-2-6-diaminopimelate  (cytosol)
   Genes: ENTCL_RS18185

4. UDP-N-acetylmuramoyl-L-alanyl-D-glutamyl-meso-2,6-diaminoheptanedioate:D-alanyl-D-alanine ligase(ADP-forming), EC 6.3.2.10, 6.3.2.15
   ATP + Ala-Ala + UDP-N-acetylmuramoyl-L-alanyl-D-gamma-glutamyl-meso-2-6-diaminopimelate → ADP + Phosphate + H+ + UDP-N-acetylmuramoyl-L-alanyl-D-glutamyl-6-carboxy-L-lysyl-D-alanyl- D-alanine  (cytosol)

5. meso-2,6-diaminoheptanedioate carboxy-lyase (L-lysine-forming), EC 4.1.1.20
   H+ + meso-2,6-Diaminopimelate → CO2 + L-Lysine  (cytosol)
   Genes: ENTCL_RS04430

6. N-Succinyl-LL-2,6-diaminoheptanedioate amidohydrolase, EC 3.5.1.18
   H2O + N-Succinyl-L-2,6-diaminopimelate ⇌ Succinate + LL-2,6-Diaminopimelate  (cytosol)
   Genes: ENTCL_RS06450

7. rxn03012, EC 3.5.99.-
   L-2-Amino-6-oxopimelate → H2O + H+ + tetrahydrodipicolinate  (cytosol)

8. Succinyl-CoA:2,3,4,5-tetrahydropyridine-2,6-dicarboxylate N-succinyltransferase, EC 2.3.1.117
   H2O + Succinyl-CoA + tetrahydrodipicolinate ⇌ CoA + N-Succinyl-L-2-amino-6-oxopimelate  (cytosol)
   Genes: ENTCL_RS17835

9. N-Succinyl-L-2,6-diaminoheptanedioate:2-oxoglutarate amino-transferase, EC 2.6.1.17
   2-Oxoglutarate + N-Succinyl-L-2,6-diaminopimelate ⇌ L-Glutamate + N-Succinyl-L-2-amino-6-oxopimelate  (cytosol)
   Genes: ENTCL_RS01840

10. 2,3,4,5-Tetrahydrodipicolinate:NADP+ oxidoreductase, EC 1.3.1.26
   NADPH + H+ + Dihydrodipicolinate → NADP + tetrahydrodipicolinate  (cytosol)

Subsystem: Lysine biosynthesis